One subsystem of 1217694.0 (lanl/friendlyNets), a genome-scale metabolic model of Acinetobacter sp. CIP 64.2: 118 reactions and 148 genes.
The model file names no subsystems; reactions are grouped by the subsystem or pathway that their identifiers have in BiGG, VMH, KEGG or MetaCyc, so a group may be only a fragment of its pathway.

1. Transport of dicarboxylates, extracellular, EC 2.A.56.-.-
   H+ [extracellular space] + Fumarate [extracellular space] <-> Fumarate [cytosol] + H+ [cytosol]
   Genes: ENX17270.1

2. nitrite transport in via proton symport, reversible
   Nitrite [extracellular space] + H+ [extracellular space] <-> Nitrite [cytosol] + H+ [cytosol]
   Genes: ENX15299.1

3. Nitrate reductase (Menaquinol-8) (periplasm)
   2 H+ [cytosol] + Nitrate [cytosol] + Menaquinol 8 [cytosol] <-> H2O [cytosol] + 2 H+ [extracellular space] + Nitrite [cytosol] + Menaquinone 8 [cytosol]
   Genes: ENX15302.1 or ENX15300.1 or ENX15301.1

4. Nitrate reductase cytochrome-c type (2 protons translocated)
   Cytochrome-C-red [cytosol] + 3 H+ [extracellular space] + Nitrate [cytosol] <-> Cytochrome-C-ox [cytosol] + H2O [cytosol] + Nitrite [cytosol]
   Genes: ENX15302.1 or ENX15300.1 or ENX15301.1

5. hydrogenase (ubiquinone-8: 2 protons) (periplasm), EC 1.18.99.1
   H2 [cytosol] + Ubiquinone-8 [cytosol] + 2 H+ [cytosol] -> Ubiquinol-8 [cytosol] + 2 H+ [extracellular space]
   Genes: ENX15483.1 or ENX15607.1 or ENX14435.1

6. Transport of succinate, extracellular, EC 2.A.56.-.-
   Succinate [extracellular space] + H+ [extracellular space] <-> Succinate [cytosol] + H+ [cytosol]
   Genes: ENX17270.1

7. 4-Hydroxybenzoate transport via proton symport
   4-Hydroxybenzoate [extracellular space] + H+ [extracellular space] <-> H+ [cytosol] + 4-Hydroxybenzoate [cytosol]
   Genes: ENX13152.1 or ENX16261.1

8. L-methionine R-oxide transport via ABC system
   L-methionine R-oxide [extracellular space] + H2O [cytosol] + ATP [cytosol] -> L-methionine R-oxide [cytosol] + ADP [cytosol] + Phosphate [cytosol] + H+ [cytosol]
   Genes: (ENX16106.1 or ENX13256.1) and (ENX13254.1 or ENX16108.1)

9. Lead (Pb+2) ABC transporter
   Pb [cytosol] + H2O [cytosol] + ATP [cytosol] -> Pb [extracellular space] + ADP [cytosol] + Phosphate [cytosol] + H+ [cytosol]
   Genes: ENX15518.1 or ENX13098.1

10. glycine transport in/out via proton symport, EC 2.A.3.1.-
   Glycine [extracellular space] + H+ [extracellular space] <-> Glycine [cytosol] + H+ [cytosol]
   Genes: ENX12528.1 or ENX16292.1 or ENX13429.1

11. phosphate ABC transporter permease protein
   PPi [cytosol] + H+ [cytosol] -> PPi [extracellular space] + H+ [extracellular space]
   Genes: ENX13008.1

12. Transport of putrescine, extracellular
   Putrescine [extracellular space] + H+ [extracellular space] -> Putrescine [cytosol] + H+ [cytosol]
   Genes: ENX11877.1

13. Cadmium-translocating P-type ATPase, EC 3.6.3.3, 3.6.3.46, 3.A.3.-.-
   Cd2+ [cytosol] + H2O [cytosol] + ATP [cytosol] -> Cd2+ [extracellular space] + ADP [cytosol] + Phosphate [cytosol] + H+ [cytosol]
   Genes: ENX15518.1 or ENX13098.1

14. cadminum transport out via antiport
   H+ [extracellular space] + K+ [extracellular space] + Cd2+ [cytosol] <-> H+ [cytosol] + K+ [cytosol] + Cd2+ [extracellular space]
   Genes: ENX18192.1 or ENX11184.1 or ENX13091.1 or ENX12710.1 or ENX13042.1

15. INSt2r
   Inosine [extracellular space] + H+ [extracellular space] <-> Inosine [cytosol] + H+ [cytosol]
   Genes: ENX15291.1

16. H2Ot5
   H2O [cytosol] -> H2O [extracellular space]
   Genes: ENX18147.1

17. Na+/glutamate symport
   L-Glutamate [extracellular space] + Na+ [extracellular space] <-> L-Glutamate [cytosol] + Na+ [cytosol]
   Genes: ENX18316.1 or ENX11980.1

18. GLUt2
   L-Glutamate [extracellular space] + H+ [extracellular space] <-> L-Glutamate [cytosol] + H+ [cytosol]
   Genes: ENX18316.1

19. Glucose dehydrogenase (ubiquinone-8 as acceptor) (periplasm)
   D-Glucose [cytosol] + Ubiquinone-8 [extracellular space] + H2O [cytosol] -> GLCN [cytosol] + Ubiquinol-8 [extracellular space] + H+ [cytosol]
   Genes: ENX12042.1

20. Urea-ABC transport
   Urea [extracellular space] + H2O [cytosol] + ATP [cytosol] -> Urea [cytosol] + ADP [cytosol] + Phosphate [cytosol] + H+ [cytosol]
   Genes: ENX18049.1 or ENX18047.1 or ENX18050.1 or ENX18051.1 or ENX18048.1

21. Transport of cytidine, extracellular
   Cytidine [extracellular space] + H+ [extracellular space] <-> Cytidine [cytosol] + H+ [cytosol]
   Genes: ENX15291.1

22. NAD(P) transhydrogenase (periplasm), EC 1.6.1.1
   NADH [cytosol] + NADP [cytosol] + 2 H+ [extracellular space] <-> NAD [cytosol] + NADPH [cytosol] + 2 H+ [cytosol]
   Genes: ENX17424.1 or ENX17422.1 or ENX17423.1 or ENX15784.1

23. Transport of thymidine, extracellular
   Thymidine [extracellular space] + H+ [extracellular space] <-> Thymidine [cytosol] + H+ [cytosol]
   Genes: ENX15291.1

24. oligopeptide-transporting ATPase, EC 3.6.3.23, 3.A.1.5.-
   Cys-Gly [extracellular space] + H2O [cytosol] + ATP [cytosol] -> Cys-Gly [cytosol] + ADP [cytosol] + Phosphate [cytosol] + H+ [cytosol]
   Genes: ENX17634.1 or ENX17635.1 or ENX17632.1 or ENX17630.1

25. transport of (r)-3-hydroxybutanoate [extraorganism-cytosol](passive)
   (R)-3-Hydroxybutanoate [extracellular space] <-> (R)-3-Hydroxybutanoate [cytosol]
   Genes: ENX11909.1

26. Ammonia transport via diffusion
   NH3 [extracellular space] <-> NH3 [cytosol]
   Genes: ENX11914.1 or ENX16893.1

27. nickel transport via ABC system, EC 3.6.3.24, 7.2.2.i
   Ni2+ [extracellular space] + H2O [cytosol] + ATP [cytosol] -> Ni2+ [cytosol] + ADP [cytosol] + Phosphate [cytosol] + H+ [cytosol]
   Genes: ENX17506.1 or ENX12696.1 or ENX17504.1 or ENX17505.1

28. hexanesulfonate transport via ABC system
   hexanesulfonate [extracellular space] + H2O [cytosol] + ATP [cytosol] -> hexanesulfonate [cytosol] + ADP [cytosol] + Phosphate [cytosol] + H+ [cytosol]
   Genes: ENX16360.1 or ENX16359.1 or (ENX17489.1 and (ENX17491.1 or ENX17490.1)) or ENX16362.1 or ENX16363.1

29. potassium irreversible transport via proton symporter, EC 2.A.37.-.-
   K+ [extracellular space] + H+ [extracellular space] <-> K+ [cytosol] + H+ [cytosol]
   Genes: ENX18144.1

30. phosphate-transporting ATPase, EC 3.6.3.27, 3.A.1.7.-, 7.3.2.1
   Phosphate [extracellular space] + H2O [cytosol] + ATP [cytosol] -> ADP [cytosol] + 2 Phosphate [cytosol] + H+ [cytosol]
   Genes: ENX12206.1 or ENX12205.1 or ENX12203.1 or ENX12204.1

31. Proline-specific permease
   GABA [extracellular space] + H+ [extracellular space] <-> GABA [cytosol] + H+ [cytosol]
   Genes: ENX16282.1

32. nonpolar-amino-acid-transporting ATPase, EC 3.6.3.22
   L-Methionine [extracellular space] + H2O [cytosol] + ATP [cytosol] -> ADP [cytosol] + Phosphate [cytosol] + L-Methionine [cytosol] + H+ [cytosol]
   Genes: ((ENX16106.1 or ENX13256.1) and (ENX13254.1 or ENX16108.1)) or ENX16107.1 or ENX13255.1

33. cytochrome oxidase bo3 (ubiquinol-8: 2.5 protons)
   0.5 O2 [cytosol] + 2.5 H+ [cytosol] + Ubiquinol-8 [cytosol] -> H2O [cytosol] + 2.5 H+ [extracellular space] + Ubiquinone-8 [cytosol]
   Genes: ENX13211.1 or ENX11862.1 or ENX13208.1 or ENX13210.1 or ENX13209.1 or ((ENX14436.1 or ENX15608.1 or ENX15484.1) and (ENX15483.1 or ENX15607.1 or ENX14435.1))

34. Transport of citrate, extracellular, EC 2.A.1.6.-
   Citrate [extracellular space] + H+ [extracellular space] <-> Citrate [cytosol] + H+ [cytosol]
   Genes: ENX11940.1 or ENX18178.1

35. Transport of deoxyadenosine, extracellular
   Deoxyadenosine [extracellular space] + H+ [extracellular space] <-> Deoxyadenosine [cytosol] + H+ [cytosol]
   Genes: ENX15291.1

36. Uridine permease
   Uridine [extracellular space] + H+ [extracellular space] <-> H+ [cytosol] + Uridine [cytosol]
   Genes: ENX15291.1

37. Hexadecanoate transport via proton symport
   Palmitate [extracellular space] + H+ [extracellular space] <-> H+ [cytosol] + Palmitate [cytosol]
   Genes: ENX17779.1

38. ethanesulfonate transport via ABC system
   ethanesulfonate [extracellular space] + H2O [cytosol] + ATP [cytosol] -> ethanesulfonate [cytosol] + ADP [cytosol] + Phosphate [cytosol] + H+ [cytosol]
   Genes: ENX16360.1 or ENX16359.1 or (ENX17489.1 and (ENX17491.1 or ENX17490.1)) or ENX16362.1 or ENX16363.1

39. ATP phosphohydrolase (taurine-importing), EC 3.6.3.36, 3.A.1.17.-
   Taurine [extracellular space] + H2O [cytosol] + ATP [cytosol] -> Taurine [cytosol] + ADP [cytosol] + Phosphate [cytosol] + H+ [cytosol]
   Genes: ENX13027.1 or ENX13026.1 or ENX13025.1 or (ENX17489.1 and (ENX17491.1 or ENX17490.1))

40. D-serine transport via proton symport, EC 2.A.3.1.-
   D-Serine [extracellular space] + H+ [extracellular space] <-> D-Serine [cytosol] + H+ [cytosol]
   Genes: ENX12528.1 or ENX16292.1 or ENX13429.1

41. SERt2, EC 2.A.42.-.-
   L-Serine [extracellular space] + H+ [extracellular space] <-> L-Serine [cytosol] + H+ [cytosol]
   Genes: ENX12528.1 or ENX16292.1 or ENX13429.1

42. L-carnitine outward transport (H+ antiport)
   Carnitine [extracellular space] + H+ [extracellular space] <-> Carnitine [cytosol] + H+ [cytosol]
   Genes: ENX13165.1

43. ferrichrome transport via ABC system
   Ferrichrome [extracellular space] + H2O [cytosol] + ATP [cytosol] -> Ferrichrome [cytosol] + ADP [cytosol] + Phosphate [cytosol] + H+ [cytosol]
   Genes: ENX15726.1 and ENX15727.1 and ENX15729.1

44. D-methionine transport via ABC system, EC 7.4.2.j
   D-Methionine [extracellular space] + H2O [cytosol] + ATP [cytosol] -> D-Methionine [cytosol] + ADP [cytosol] + Phosphate [cytosol] + H+ [cytosol]
   Genes: (ENX16106.1 or ENX13256.1) and (ENX13254.1 or ENX16108.1)

45. Aspartate-H+ symport
   L-Aspartate [extracellular space] + H+ [extracellular space] <-> L-Aspartate [cytosol] + H+ [cytosol]
   Genes: ENX18316.1

46. L-alanine transport in via proton symport
   L-Alanine [extracellular space] + H+ [extracellular space] <-> L-Alanine [cytosol] + H+ [cytosol]
   Genes: ENX11979.1

47. Alanine-Sodium symporter
   L-Alanine [extracellular space] + Na+ [extracellular space] <-> L-Alanine [cytosol] + Na+ [cytosol]
   Genes: ENX11979.1

48. Xanthine ion-coupled transport, EC 2.A.40.-.-
   XAN [extracellular space] + H+ [extracellular space] <-> XAN [cytosol] + H+ [cytosol]
   Genes: ENX15463.1 or ENX12030.1

49. NADH dehydrogenase (ubiquinone-8 & 3.5 protons), EC 1.6.5.3
   NADH [cytosol] + 4.5 H+ [cytosol] + Ubiquinone-8 [cytosol] <-> NAD [cytosol] + 3.5 H+ [extracellular space] + Ubiquinol-8 [cytosol]
   Genes: ENX17722.1 and ENX17713.1 and ENX17724.1 and ENX17718.1 and ENX17722.1 and ENX17720.1 and ENX17723.1 and ENX17716.1 and ENX17715.1 and ENX17712.1 and ENX17717.1 and ENX17721.1 and ENX17714.1 and ENX17719.1

50. allantoin transport in via proton symport
   Allantoin [extracellular space] + H+ [extracellular space] <-> H+ [cytosol] + Allantoin [cytosol]
   Genes: ENX12613.1 or ENX17810.1 or ENX12133.1 or ENX15402.1

51. D-alanine transport via proton symport, EC 2.A.3.1.-
   D-Alanine [extracellular space] + H+ [extracellular space] <-> H+ [cytosol] + D-Alanine [cytosol]
   Genes: ENX11979.1 or ENX12528.1 or ENX16292.1 or ENX13429.1 or ENX12528.1 or ENX16292.1 or ENX13429.1

52. cytosine transport in via proton symport
   Cytosine [extracellular space] + H+ [extracellular space] <-> H+ [cytosol] + Cytosine [cytosol]
   Genes: ENX12613.1 or ENX17810.1 or ENX12133.1 or ENX15402.1 or ENX11219.1

53. ATP phosphohydrolase (polar-amino-acid-importing), EC 3.6.3.21
   H2O [cytosol] + ATP [cytosol] + L-Aspartate [extracellular space] -> ADP [cytosol] + Phosphate [cytosol] + L-Aspartate [cytosol] + H+ [cytosol]
   Genes: ENX11918.1 or ENX11916.1 or ENX11917.1 or ENX11915.1

54. Na+/malate symporter
   L-Malate [extracellular space] + Na+ [extracellular space] <-> L-Malate [cytosol] + Na+ [cytosol]
   Genes: ENX15731.1

55. Maltose permease MAL31, EC 2.A.56.-.-
   H+ [extracellular space] + L-Malate [extracellular space] <-> H+ [cytosol] + L-Malate [cytosol]
   Genes: ENX15731.1

56. K(+)-importing ATPase, EC 3.6.3.10, 3.6.3.12, 7.2.2.d
   H2O [cytosol] + ATP [cytosol] + K+ [extracellular space] -> ADP [cytosol] + Phosphate [cytosol] + H+ [cytosol] + K+ [cytosol]
   Genes: ENX11949.1 or ENX11951.1 or ENX11950.1

57. Thiamine transporter
   Thiamin [extracellular space] + H+ [extracellular space] <-> Thiamin [cytosol] + H+ [cytosol]
   Genes: ENX12613.1 or ENX17810.1 or ENX12133.1 or ENX15402.1

58. iron (II) transport via diffusion (extracellular to periplasm)
   Fe2+ [cytosol] <-> Fe2+ [extracellular space]
   Genes: ENX13089.1 or ENX16871.1

59. acetoacetate transport via proton symport
   Acetoacetate [extracellular space] + H+ [extracellular space] <-> H+ [cytosol] + Acetoacetate [cytosol]
   Genes: ENX11913.1

60. Butyrate transport via proton symport, reversible
   Butyrate [extracellular space] + H+ [extracellular space] <-> Butyrate [cytosol] + H+ [cytosol]
   Genes: ENX11913.1

61. L-lactate reversible transport via proton symport
   L-Lactate [extracellular space] + H+ [extracellular space] <-> H+ [cytosol] + L-Lactate [cytosol]
   Genes: ENX16318.1

62. ATP phosphohydrolase (polar-amino-acid-importing), EC 3.6.3.21
   H2O [cytosol] + ATP [cytosol] + L-Glutamate [extracellular space] -> ADP [cytosol] + Phosphate [cytosol] + L-Glutamate [cytosol] + H+ [cytosol]
   Genes: ENX11918.1 or ENX11916.1 or ENX11917.1 or ENX11915.1

63. Isethionate transport via ABC system
   Isethionate [extracellular space] + H2O [cytosol] + ATP [cytosol] -> Isethionate [cytosol] + ADP [cytosol] + Phosphate [cytosol] + H+ [cytosol]
   Genes: ENX16360.1 or ENX16359.1 or (ENX17489.1 and (ENX17491.1 or ENX17490.1)) or ENX16362.1 or ENX16363.1

64. butanesulfonate transport via ABC system
   butanesulfonate [extracellular space] + H2O [cytosol] + ATP [cytosol] -> ADP [cytosol] + Phosphate [cytosol] + H+ [cytosol] + butanesulfonate [cytosol]
   Genes: ENX16360.1 or ENX16359.1 or (ENX17489.1 and (ENX17491.1 or ENX17490.1)) or ENX16362.1 or ENX16363.1

65. Inorganic phosphate transporter, EC 2.A.20.-.-
   Phosphate [cytosol] + H+ [cytosol] -> Phosphate [extracellular space] + H+ [extracellular space]
   Genes: ENX13008.1

66. L-tryptophan transport in via proton symport, EC 2.A.3.1.-
   L-Tryptophan [extracellular space] + H+ [extracellular space] <-> L-Tryptophan [cytosol] + H+ [cytosol]
   Genes: ENX12208.1 or ENX15290.1 or ENX11933.1

67. sulfate-transporting ATPase, EC 3.6.3.25
   Sulfate [extracellular space] + H2O [cytosol] + ATP [cytosol] -> ADP [cytosol] + Phosphate [cytosol] + Sulfate [cytosol] + H+ [cytosol]
   Genes: ENX13348.1 and ENX13349.1 and ENX13350.1 and ENX13346.1

68. sulfate transport in via proton symport, EC 2.A.53.-.-
   Sulfate [extracellular space] + H+ [extracellular space] <-> Sulfate [cytosol] + H+ [cytosol]
   Genes: ENX16198.1 or ENX11695.1

69. Proton sodium antiport
   H+ [cytosol] + Na+ [extracellular space] <-> H+ [extracellular space] + Na+ [cytosol]
   Genes: ENX11847.1

70. Glycine betaine transport via proton symport, reversible, EC 2.A.1.6.-
   BET [extracellular space] + H+ [extracellular space] <-> H+ [cytosol] + BET [cytosol]
   Genes: ENX11208.1 or ENX13165.1

71. Tetradecanoate transport via proton symport
   Myristic acid [extracellular space] + H+ [extracellular space] <-> H+ [cytosol] + Myristic acid [cytosol]
   Genes: ENX17779.1

72. cobalt (Co+2) transport via diffusion (extracellular to periplasm)
   Co2+ [cytosol] <-> Co2+ [extracellular space]
   Genes: ENX18307.1 or ENX17269.1

73. Guanosine ion-coupled transport
   Guanosine [extracellular space] + H+ [extracellular space] <-> H+ [cytosol] + Guanosine [cytosol]
   Genes: ENX15291.1

74. L-methionine S-oxide transport via ABC system
   L-Methionine S-oxide [extracellular space] + H2O [cytosol] + ATP [cytosol] -> ADP [cytosol] + Phosphate [cytosol] + H+ [cytosol] + L-Methionine S-oxide [cytosol]
   Genes: (ENX16106.1 or ENX13256.1) and (ENX13254.1 or ENX16108.1)

75. Transport of a-ketoglutarate, extracellular, EC 2.A.1.6.-
   2-Oxoglutarate [extracellular space] + H+ [extracellular space] <-> 2-Oxoglutarate [cytosol] + H+ [cytosol]
   Genes: ENX15731.1

76. Mercury (Hg+2) ABC transporter (periplasm)
   Hg2+ [cytosol] + H2O [cytosol] + ATP [cytosol] -> Hg2+ [extracellular space] + ADP [cytosol] + Phosphate [cytosol] + H+ [cytosol]
   Genes: ENX15518.1 or ENX13098.1

77. D-malate transport in via proton symport
   D-Malate [extracellular space] + H+ [extracellular space] <-> H+ [cytosol] + D-Malate [cytosol]
   Genes: ENX17270.1

78. cysteate transport via ABC system
   L-Cysteate [extracellular space] + H2O [cytosol] + ATP [cytosol] -> L-Cysteate [cytosol] + ADP [cytosol] + Phosphate [cytosol] + H+ [cytosol]
   Genes: ENX17489.1 and (ENX17491.1 or ENX17490.1)

79. nitrate transport in via proton symport
   Nitrate [extracellular space] + H+ [extracellular space] <-> H+ [cytosol] + Nitrate [cytosol]
   Genes: ENX15299.1

80. Nitrate reductase (Ubiquinol-8) (periplasm), EC 1.7.99.4
   2 H+ [cytosol] + Nitrate [cytosol] + Ubiquinol-8 [cytosol] -> H2O [cytosol] + 2 H+ [extracellular space] + Nitrite [cytosol] + Ubiquinone-8 [cytosol]
   Genes: ENX15302.1

81. phosphate transport in/out via three Na+ symporter, EC 2.A.58.-.-
   Phosphate [extracellular space] + 3 Na+ [extracellular space] <-> Phosphate [cytosol] + 3 Na+ [cytosol]
   Genes: ENX17401.1

82. MOPS transport via ABC system
   MOPS [extracellular space] + H2O [cytosol] + ATP [cytosol] -> MOPS [cytosol] + ADP [cytosol] + Phosphate [cytosol] + H+ [cytosol]
   Genes: ENX17489.1 and (ENX17491.1 or ENX17490.1)

83. cytochrome oxidase bd (menaquinol-8: 2 protons) (periplasm)
   0.5 O2 [cytosol] + 2 H+ [cytosol] + Menaquinol 8 [cytosol] -> H2O [cytosol] + 2 H+ [extracellular space] + Menaquinone 8 [cytosol]
   Genes: ENX13208.1 or ENX13210.1 or ENX14436.1 or ENX15608.1 or ENX15484.1 or ENX11862.1 or ENX13211.1 or ENX13209.1 or ENX15483.1 or ENX15607.1 or ENX14435.1

84. sulfoacetate transport via ABC system
   Sulfoacetate [extracellular space] + H2O [cytosol] + ATP [cytosol] -> ADP [cytosol] + Phosphate [cytosol] + H+ [cytosol] + Sulfoacetate [cytosol]
   Genes: ENX16360.1 or ENX16359.1 or (ENX17489.1 and (ENX17491.1 or ENX17490.1)) or ENX16362.1 or ENX16363.1

85. thiosulfate transport via ABC system, EC 3.6.3.25, 7.3.2.d
   H2S2O3 [extracellular space] + H2O [cytosol] + ATP [cytosol] -> ADP [cytosol] + Phosphate [cytosol] + H+ [cytosol] + H2S2O3 [cytosol]
   Genes: ENX13346.1 or ENX13350.1

86. TYRt6, EC 2.A.3.1.-
   L-Tyrosine [extracellular space] + H+ [extracellular space] <-> H+ [cytosol] + L-Tyrosine [cytosol]
   Genes: ENX12208.1 or ENX15290.1 or ENX11933.1

87. potassium transport out via proton antiport, EC 2.A.37.-.-
   H+ [extracellular space] + K+ [cytosol] <-> H+ [cytosol] + K+ [extracellular space]
   Genes: ENX17264.1

88. choline transport via proton symport (periplasm)
   Choline [extracellular space] + H+ [extracellular space] <-> H+ [cytosol] + Choline [cytosol]
   Genes: ENX17742.1 or ENX16205.1 or ENX17743.1 or ENX13165.1

89. methanesulfonate transport via ABC system
   methanesulfonate [extracellular space] + H2O [cytosol] + ATP [cytosol] -> ADP [cytosol] + Phosphate [cytosol] + H+ [cytosol] + methanesulfonate [cytosol]
   Genes: ENX16360.1 or ENX16359.1 or (ENX17489.1 and (ENX17491.1 or ENX17490.1)) or ENX16362.1 or ENX16363.1

90. Uracil permease, EC 2.A.40.-.-
   Uracil [extracellular space] + H+ [extracellular space] <-> H+ [cytosol] + Uracil [cytosol]
   Genes: ENX12613.1 or ENX17810.1 or ENX12133.1 or ENX15402.1 or ENX18416.1

91. Octadecanoate transport via proton symport
   ocdca [extracellular space] + H+ [extracellular space] <-> H+ [cytosol] + ocdca [cytosol]
   Genes: ENX17779.1

92. Potassium uptake, EC 1.A.1.-.-
   K+ [extracellular space] <-> K+ [cytosol]
   Genes: ENX17370.1 or ENX18103.1

93. thymine transport in/out via proton symport
   Thymine [extracellular space] + H+ [extracellular space] <-> H+ [cytosol] + Thymine [cytosol]
   Genes: ENX18416.1

94. PHEt6, EC 2.A.3.1.-
   L-Phenylalanine [extracellular space] + H+ [extracellular space] <-> L-Phenylalanine [cytosol] + H+ [cytosol]
   Genes: ENX12208.1 or ENX15290.1 or ENX11933.1

95. adenine transport in via proton symport
   Adenine [extracellular space] + H+ [extracellular space] <-> H+ [cytosol] + Adenine [cytosol]
   Genes: ENX15291.1

96. D-alanyl-D-alanine (DalaDala) transport via ABC system (periplasm), EC 3.6.3.23
   Ala-Ala [extracellular space] + H2O [cytosol] + ATP [cytosol] -> ADP [cytosol] + Phosphate [cytosol] + H+ [cytosol] + Ala-Ala [cytosol]
   Genes: ENX17634.1 or ENX17635.1 or ENX17632.1 or ENX17630.1

97. ATP phosphohydrolase (ferric-ion-transporting), EC 3.6.3.30, 7.2.2.e
   fe3 [extracellular space] + H2O [cytosol] + ATP [cytosol] -> ADP [cytosol] + Phosphate [cytosol] + H+ [cytosol] + fe3 [cytosol]

98. O2 transport via diffusion
   O2 [extracellular space] <-> O2 [cytosol]

99. Methanol diffusion
   Methanol [extracellular space] <-> Methanol [cytosol]

100. CO2 transporter via diffusion
   CO2 [extracellular space] <-> CO2 [cytosol]

101. Glycogen transport via proton symport
   H+ [extracellular space] + Glycogen [extracellular space] -> Glycogen [cytosol] + H+ [cytosol]

102. manganese transport in via proton symport, EC 2.A.55.-.-
   Mn2+ [extracellular space] + H+ [extracellular space] -> Mn2+ [cytosol] + H+ [cytosol]

103. Biotin ABC transporter
   H2O [cytosol] + ATP [cytosol] + BIOT [extracellular space] -> ADP [cytosol] + Phosphate [cytosol] + H+ [cytosol] + BIOT [cytosol]

104. citrate-Ca2+:H+ symporter
   Ca2+ [extracellular space] + H+ [extracellular space] + Citrate [extracellular space] -> Ca2+ [cytosol] + H+ [cytosol] + Citrate [cytosol]

105. Chloride/proton antiport
   H+ [cytosol] + 2 Cl- [extracellular space] -> H+ [extracellular space] + 2 Cl- [cytosol]

106. TRANS-RXNBWI-115525
   H+ [cytosol] + fe3 [extracellular space] -> H+ [extracellular space] + fe3 [cytosol]

107. Na+/Proline-L symporter
   L-Proline [extracellular space] + Na+ [extracellular space] <-> L-Proline [cytosol] + Na+ [cytosol]
   Genes: ENX16176.1

108. L-proline transport via diffusion (extracellular to periplasm)
   L-Proline [cytosol] <-> L-Proline [extracellular space]
   Genes: ENX11208.1

109. L-proline transport in via proton symport
   H+ [extracellular space] + L-Proline [extracellular space] <-> H+ [cytosol] + L-Proline [cytosol]
   Genes: ENX11208.1

110. Copper transport via ABC system
   Cu2+ [extracellular space] + H2O [cytosol] + ATP [cytosol] -> Cu2+ [cytosol] + ADP [cytosol] + Phosphate [cytosol] + H+ [cytosol]
   Genes: ENX15518.1 or ENX13098.1

111. Copper-transporting ATPase, EC 3.6.3.-, 3.6.3.4, 3.A.3.-.-
   H2O [cytosol] + ATP [cytosol] + Cu2+ [cytosol] -> ADP [cytosol] + Phosphate [cytosol] + Cu2+ [extracellular space] + H+ [cytosol]
   Genes: ENX15518.1 or ENX13098.1

112. zinc transport via ABC system, EC 3.A.1.15.-, 7.2.2.s
   Zn2+ [extracellular space] + H2O [cytosol] + ATP [cytosol] -> Zn2+ [cytosol] + ADP [cytosol] + Phosphate [cytosol] + H+ [cytosol]
   Genes: ENX16246.1 or ENX16249.1 or ENX16248.1

113. ZN2t4
   Zn2+ [cytosol] + H+ [extracellular space] + K+ [extracellular space] <-> Zn2+ [extracellular space] + H+ [cytosol] + K+ [cytosol]
   Genes: ENX18192.1 or ENX11184.1 or ENX13091.1 or ENX12710.1 or ENX13042.1

114. zinc (Zn+2) transport via diffusion (extracellular to periplasm)
   Zn2+ [cytosol] -> Zn2+ [extracellular space]

115. L-lysine transport in via proton symport (periplasm)
   L-Lysine [extracellular space] + H+ [extracellular space] <-> L-Lysine [cytosol] + H+ [cytosol]
   Genes: ENX12032.1

116. L-lysine transport out via proton antiport reversible
   L-Lysine [cytosol] + H+ [extracellular space] <-> L-Lysine [extracellular space] + H+ [cytosol]
   Genes: ENX17680.1 or ENX13424.1 or ENX16274.1 or ENX16096.1 or ENX15413.1

117. magnesium transport in/out via permease (no H+), EC 1.A.35.-.-
   Mg [cytosol] <-> Mg [extracellular space]
   Genes: ENX18307.1 or ENX17269.1

118. Mg2+-importing ATPase, EC 3.6.3.2, 7.2.2.m
   H2O [cytosol] + ATP [cytosol] + Mg [extracellular space] -> ADP [cytosol] + Phosphate [cytosol] + H+ [cytosol] + Mg [cytosol]

Genes: ENX17270.1, ENX15299.1, ENX15483.1, ENX15607.1, ENX14435.1, ENX13152.1, ENX16261.1, ENX16106.1, ENX13256.1, ENX13254.1, ENX16108.1, ENX15518.1, ENX13098.1, ENX12528.1, ENX16292.1, ENX13429.1, ENX13008.1, ENX11877.1, ENX16176.1, ENX15291.1, ENX18147.1, ENX18316.1, ENX11980.1, ENX12042.1, ENX18049.1, ENX18047.1, ENX18050.1, ENX18051.1, ENX18048.1, ENX17424.1, ENX17422.1, ENX17423.1, ENX15784.1, ENX17634.1, ENX17635.1, ENX17632.1, ENX17630.1, ENX11909.1, ENX11914.1, ENX16893.1, ENX17506.1, ENX12696.1, ENX17504.1, ENX17505.1, ENX16360.1, ENX16359.1, ENX17489.1, ENX17491.1, ENX17490.1, ENX16362.1, ENX16363.1, ENX18144.1, ENX12206.1, ENX12205.1, ENX12203.1, ENX12204.1, ENX16282.1, ENX16107.1, ENX13255.1, ENX13211.1, ENX11862.1, ENX13208.1, ENX13210.1, ENX13209.1, ENX14436.1, ENX15608.1, ENX15484.1, ENX11940.1, ENX18178.1, ENX16246.1, ENX16249.1, ENX16248.1, ENX17779.1, ENX13027.1, ENX13026.1, ENX13025.1, ENX13165.1, ENX15726.1, ENX15727.1, ENX15729.1, ENX11979.1, ENX15463.1, ENX12030.1, ENX17722.1, ENX17713.1, ENX17724.1, ENX17718.1, ENX17720.1, ENX17723.1, ENX17716.1, ENX17715.1, ENX17712.1, ENX17717.1, ENX17721.1, ENX17714.1, ENX17719.1, ENX12613.1, ENX17810.1, ENX12133.1, ENX15402.1, ENX11219.1, ENX11918.1, ENX11916.1, ENX11917.1, ENX11915.1, ENX15731.1, ENX11949.1, ENX11951.1, ENX11950.1, ENX13089.1, ENX16871.1, ENX11913.1, ENX16318.1, ENX12032.1, ENX18192.1, ENX11184.1, ENX13091.1, ENX12710.1, ENX13042.1, ENX12208.1, ENX15290.1, ENX11933.1, ENX13348.1, ENX13349.1, ENX13350.1, ENX13346.1, ENX11208.1, ENX11847.1, ENX15302.1, ENX15300.1, ENX15301.1, ENX18307.1, ENX17269.1, ENX17401.1, ENX16198.1, ENX11695.1, ENX17264.1, ENX17742.1, ENX16205.1, ENX17743.1, ENX18416.1, ENX17370.1, ENX18103.1, ENX17680.1, ENX13424.1, ENX16274.1, ENX16096.1, ENX15413.1

Subsystem: Transport